Cardiolipin Biosynthesis CL(18:0/18:4(6Z,9Z,12Z,15Z)/20:2(11Z,14Z)/22:5(7Z,10Z,13Z,16Z,19Z)) (SMP0212895)

Organism: Homo sapiens
Category: Metabolite Pathway / Metabolic

Reactions among these elements:
1. Dihydroxyacetone phosphate + NADH => Glycerol 3-phosphate + NAD; enzyme: Glycerol-3-phosphate dehydrogenase [NAD(+)], cytoplasmic (GPD1)
2. LysoPA(18:0/0:0) + Stearidonoyl-CoA => Coenzyme A + PA(18:0/18:4(6Z,9Z,12Z,15Z)); enzyme: 1-Acyl-sn-glycerol-3-phosphate acyltransferase epsilon

Proteins:
Glycerol-3-phosphate dehydrogenase [NAD(+)], cytoplasmic (GPD1, P21695); 1-Acyl-sn-glycerol-3-phosphate acyltransferase epsilon (AGPAT5, Q9NUQ2); Phosphatidate cytidylyltransferase 2 (CDS2, O95674); CDP-diacylglycerol--glycerol-3-phosphate 3-phosphatidyltransferase, mitochondrial (PGS1, Q32NB8); Phosphatidylglycerophosphatase and protein-tyrosine phosphatase 1 (PTPMT1, Q8WUK0); Cardiolipin synthase (CRLS1, Q9UJA2); Glycerol-3-phosphate acyltransferase

Genes in the diagram:
GPAM

Metabolites:
Coenzyme A; Cytidine monophosphate; Cytidine triphosphate; Dihydroxyacetone phosphate; Glycerol 3-phosphate; Heptadecanoyl-CoA; Hydrogen Ion; LysoPA(18:0/0:0); NAD; NADH; PA(18:0/18:4(6Z,9Z,12Z,15Z)); PG(16:0/16:0); Phosphate; Pyrophosphate; Stearidonoyl-CoA; Water

Description:
Cardiolipin (CL) is an important component of the inner mitochondrial membrane where it constitutes about 20% of the total lipid composition. It is essential for the optimal function of numerous enzymes that are involved in mitochondrial energy metabolism (Wikipedia). Cardiolipin biosynthesis occurs mainly in the mitochondria, but there also exists an alternative synthesis route for CDP-diacylglycerol that takes place in the endoplasmic reticulum. This second route may supplement this pathway. All membrane-localized enzymes are coloured dark green in the image. First, dihydroxyacetone phosphate (or glycerone phosphate) from glycolysis is used by the cytosolic enzyme glycerol-3-phosphate dehydrogenase [NAD(+)] to synthesize sn-glycerol 3-phosphate. Second, the mitochondrial outer membrane enzyme glycerol-3-phosphate acyltransferase esterifies an acyl-group to the sn-1 position of sn-glycerol 3-phosphate to form 1-acyl-sn-glycerol 3-phosphate (lysophosphatidic acid or LPA). Third, the enzyme 1-acyl-sn-glycerol-3-phosphate acyltransferase converts LPA into phosphatidic acid (PA or 1,2-diacyl-sn-glycerol 3-phosphate) by esterifying an acyl-group to the sn-2 position of the glycerol backbone. PA is then transferred to the inner mitochondrial membrane to continue cardiolipin synthesis. Fourth, magnesium-dependent phosphatidate cytidylyltransferase catalyzes the conversion of PA into CDP-diacylglycerol. Fifth, CDP-diacylglycerol--glycerol-3-phosphate 3-phosphatidyltransferase synthesizes phosphatidylglycerophosphate (PGP). Sixth, phosphatidylglycerophosphatase and protein-tyrosine phosphatase dephosphorylates PGP to form phosphatidylglycerol (PG). Last, cardiolipin synthase catalyzes the synthesis of cardiolipin by transferring a phosphatidyl group from a second CDP-diacylglycerol to PG. It requires a divalent metal cation cofactor.

References:
PMID 16678169, PMID 21173190, PMID 22409430, PMID 18238778, PMID 16460752, PMID 24549054, PMID 7772607, PMID 14702039, PMID 17974005